Glycerophospholipid metabolism in Staphylococcus aureus M1520 (part 2 of 2)
Subsystem of AGORA2 Staphylococcus aureus M1520, a genome-scale metabolic model of Staphylococcus aureus M1520, version 2.01. It holds 160 reactions and 22 genes.

82. isotetradecanoyl-CDPdiacylglycerolsn-glycerol-3-phosphate 3-phosphatidyltransferase, EC 2.7.8.5
   CDP-1,2-diisotetradecanoylglycerol (12-methyl-tridecanoyl, iso-C14) + Glycerol 3-phosphate => CMP + H+ + Phosphatidylglycerophosphate (12-methyltridecanoyl, iso-C14)  (cytosol)
   Genes: UEC_RS12380
   MetaNetX MNXR28718

83. isopentadecanoyl-glycerol-3-phosphate O-acyltransferase, EC 2.3.1.15
   Glycerol 3-phosphate + H+ + fa3coa,Iso-C15:0 CoA Isopentadecanoyl-CoA => 1-isopentadecanoyl-sn-glycerol 3-phosphate (13-methyl-tetradecanoyl, iso-C15) + CoA  (cytosol)
   Genes: UEC_RS12730 and UEC_RS12105
   MetaNetX MNXR28665

84. isopentadecanoyl-1-acylglycerol-3-phosphate O-acyltransferase, EC 2.3.1.51
   1-isopentadecanoyl-sn-glycerol 3-phosphate (13-methyl-tetradecanoyl, iso-C15) + fa3coa,Iso-C15:0 CoA Isopentadecanoyl-CoA => CoA + H+ + 1,2-diisopentadecanoyl-sn-glycerol 3-phosphate (13-methyl-tetradecanoyl, iso-C15)  (cytosol)
   Genes: UEC_RS14840
   MetaNetX MNXR28674

85. isopentadecanoyl-phosphatidate cytidylyltransferase, EC 2.7.7.41
   CTP + H+ + 1,2-diisopentadecanoyl-sn-glycerol 3-phosphate (13-methyl-tetradecanoyl, iso-C15) => CDP-1,2-diisopentadecanoylglycerol (13-methyl-tetradecanoyl, iso-C15) + Diphosphate  (cytosol)
   Genes: UEC_RS12270
   MetaNetX MNXR80504

86. isopentadecanoyl-CDPdiacylglycerolsn-glycerol-3-phosphate 3-phosphatidyltransferase, EC 2.7.8.5
   CDP-1,2-diisopentadecanoylglycerol (13-methyl-tetradecanoyl, iso-C15) + Glycerol 3-phosphate => CMP + H+ + Phosphatidylglycerophosphate (13-methyltetradecanoyl, iso-C15)  (cytosol)
   Genes: UEC_RS12380
   MetaNetX MNXR28719

87. isohexadecanoyl-glycerol-3-phosphate O-acyltransferase, EC 2.3.1.15
   Glycerol 3-phosphate + H+ + fa6coa,Iso-C16:0 CoA Isohexadecanoyl-CoA => 1-isohexadecanoyl-sn-glycerol 3-phosphate (14-methyl-pentadecanoyl, iso-C16) + CoA  (cytosol)
   Genes: UEC_RS12105 and UEC_RS12730
   MetaNetX MNXR28667

88. isohexadecanoyl-1-acylglycerol-3-phosphate O-acyltransferase, EC 2.3.1.51
   1-isohexadecanoyl-sn-glycerol 3-phosphate (14-methyl-pentadecanoyl, iso-C16) + fa6coa,Iso-C16:0 CoA Isohexadecanoyl-CoA => CoA + H+ + 1,2-diisohexadecanoyl-sn-glycerol 3-phosphate (14-methyl-pentadecanoyl, iso-C16)  (cytosol)
   Genes: UEC_RS14840
   MetaNetX MNXR28676

89. isohexadecanoyl-phosphatidate cytidylyltransferase, EC 2.7.7.41
   CTP + H+ + 1,2-diisohexadecanoyl-sn-glycerol 3-phosphate (14-methyl-pentadecanoyl, iso-C16) => CDP-1,2-diisohexadecanoylglycerol (14-methyl-pentadecanoyl, iso-C16) + Diphosphate  (cytosol)
   Genes: UEC_RS12270
   MetaNetX MNXR80506

90. isohexadecanoyl-CDPdiacylglycerolsn-glycerol-3-phosphate 3-phosphatidyltransferase, EC 2.7.8.5
   CDP-1,2-diisohexadecanoylglycerol (14-methyl-pentadecanoyl, iso-C16) + Glycerol 3-phosphate => CMP + H+ + Phosphatidylglycerophosphate (14-methylpentadecanoyl, iso-C16)  (cytosol)
   Genes: UEC_RS12380
   MetaNetX MNXR28721

91. isoheptadecanoyl-glycerol-3-phosphate O-acyltransferase, EC 2.3.1.15
   Glycerol 3-phosphate + fa11coa, Iso-C17:0 CoA Isoheptadecanoyl-CoA => 1-isoheptadecanoyl-sn-glycerol 3-phosphate (15-methyl-hexadecanoyl, iso-C17) + CoA  (cytosol)
   Genes: UEC_RS12730 and UEC_RS12105
   MetaNetX MNXR28662

92. isoheptadecanoyl-1-acylglycerol-3-phosphate O-acyltransferase, EC 2.3.1.51
   1-isoheptadecanoyl-sn-glycerol 3-phosphate (15-methyl-hexadecanoyl, iso-C17) + fa11coa, Iso-C17:0 CoA Isoheptadecanoyl-CoA => CoA + 1,2-diisoheptadecanoyl-sn-glycerol 3-phosphate (15-methyl-hexadecanoyl, iso-C17)  (cytosol)
   Genes: UEC_RS14840
   MetaNetX MNXR28672

93. isoheptadecanoyl-phosphatidate cytidylyltransferase, EC 2.7.7.41
   CTP + H+ + 1,2-diisoheptadecanoyl-sn-glycerol 3-phosphate (15-methyl-hexadecanoyl, iso-C17) => CDP-1,2-diisoheptadecanoylglycerol (15-methyl-hexadecanoyl, iso-C17) + Diphosphate  (cytosol)
   Genes: UEC_RS12270
   MetaNetX MNXR80501

94. isoheptadecanoyl-CDPdiacylglycerolsn-glycerol-3-phosphate 3-phosphatidyltransferase, EC 2.7.8.5
   CDP-1,2-diisoheptadecanoylglycerol (15-methyl-hexadecanoyl, iso-C17) + Glycerol 3-phosphate => CMP + H+ + Phosphatidylglycerophosphate (15-methyl-hexadecanoyl, iso-C17)  (cytosol)
   Genes: UEC_RS12380
   MetaNetX MNXR28716

95. isoheptadecanoyl-Phosphatidylglycerophosphate phosphohydrolase, EC 3.1.3.27
   H2O + Phosphatidylglycerophosphate (15-methyl-hexadecanoyl, iso-C17) => Phosphatidylglycerol (15-methyl-hexadecanoyl, iso-C17) + phosphate  (cytosol)
   MetaNetX MNXR28722

96. isoheptadecanoyl-CDPdiacylglycerol-serine O-phosphatidyltransferase, EC 2.7.8.8
   CDP-1,2-diisoheptadecanoylglycerol (15-methyl-hexadecanoyl, iso-C17) + L-serine => CMP + H+ + Phosphatidylserine (15-methyl-hexadecanoyl, iso-C17)  (cytosol)
   MetaNetX MNXR28683

97. isoheptadecanoyl-phosphatidylserine decarboxylase, EC 4.1.1.65
   H+ + Phosphatidylserine (15-methyl-hexadecanoyl, iso-C17) => CO2 + Phosphatidylethanolamine (15-methyl-hexadecanoyl, iso-C17)  (cytosol)
   MetaNetX MNXR28689

98. isoheptadecanoyl-phosphatidic acid phosphatase, EC 3.1.3.4
   H2O + 1,2-diisoheptadecanoyl-sn-glycerol 3-phosphate (15-methyl-hexadecanoyl, iso-C17) => 1,2-Diisoheptadecanoyl-sn-glycerol + phosphate  (cytosol)
   MetaNetX MNXR28695

99. isoheptadecanoyl-Diacylglycerol kinase, EC 2.7.1.107
   1,2-Diisoheptadecanoyl-sn-glycerol + ATP => ADP + H+ + 1,2-diisoheptadecanoyl-sn-glycerol 3-phosphate (15-methyl-hexadecanoyl, iso-C17)  (cytosol)
   Genes: UEC_RS14080
   MetaNetX MNXR28710

100. glycerol-3-phosphate cytidylyltransferase, EC 2.7.7.39
   CTP + Glycerol 3-phosphate + H+ => CDPglycerol + Diphosphate  (cytosol)
   Genes: UEC_RS09695
   MetaNetX MNXR99874

101. Glycerol-3-Phosphate Dehydrogenase (NAD), EC 1.1.1.94
   Glycerol 3-phosphate + NAD+ <=> Dihydroxyacetone phosphate + H+ + NADH  (cytosol)
   Genes: UEC_RS13315
   MetaNetX MNXR2438

102. Alkaline Phosphatase, EC 3.1.3.1
   Dihydroxyacetone phosphate + H2O => glycerone + phosphate  (cytosol)
   Genes: UEC_RS06220
   MetaNetX MNXR662

103. glycerol-3-phosphate dehydrogenase (NADP), EC 1.1.1.94
   Glycerol 3-phosphate + NADP+ => Dihydroxyacetone phosphate + H+ + NADPH  (cytosol)
   Genes: UEC_RS13315
   Rhea 11099; KEGG R00844; MetaNetX MNXR99877

104. glycerol-3-phosphate dehydrogenase (ubiquinone-8), EC 1.1.99.5
   Glycerol 3-phosphate + Ubiquinone-8 => Dihydroxyacetone phosphate + Ubiquinol-8  (cytosol)
   Genes: UEC_RS12465
   MetaNetX MNXR69074

105. glycerol-3-phosphate dehydrogenase (menaquinone-8), EC 1.1.99.5
   Glycerol 3-phosphate + Menaquinone 8 => Dihydroxyacetone phosphate + Menaquinol 8  (cytosol)
   Genes: UEC_RS12465
   MetaNetX MNXR26706

106. glycerol-3-phosphate dehydrogenase (demethylmenaquinone-8), EC 1.1.99.5
   2-Demethylmenaquinone 8 + Glycerol 3-phosphate => 2-Demethylmenaquinol 8 + Dihydroxyacetone phosphate  (cytosol)
   Genes: UEC_RS12465
   MetaNetX MNXR69075

107. glycerol 3 phosphate dehydrogenase FAD irreversible
   FAD + Glycerol 3-phosphate => Dihydroxyacetone phosphate + FADH2  (cytosol)
   Genes: UEC_RS12465

108. Phosphatidylserine syntase (n-C18:0), EC 2.7.8.8
   CDP-1,2-dioctadecanoylglycerol + L-serine => CMP + H+ + phosphatidylserine (dioctadecanoyl, n-C18:0)  (cytosol)
   MetaNetX MNXR69817

109. Phosphatidylserine decarboxylase (n-C18:0), EC 4.1.1.65
   H+ + phosphatidylserine (dioctadecanoyl, n-C18:0) => CO2 + phosphatidylethanolamine (dioctadecanoyl, n-C18:0)  (cytosol)
   MetaNetX MNXR69806

110. anteisopentadecanoyl-UDP-glucosyltransferase (monoglucosyl)
   1,2-Dianteisopentadecanoyl-sn-glycerol + UDPglucose <=> H+ + Monoglucosyl-1,2 dianteisopentadecanoylglycerol + UDP  (cytosol)
   Genes: UEC_RS11075
   MetaNetX MNXR80532

111. anteisopentadecanoyl-UDP-glucosyltransferase (diglucosyl)
   Monoglucosyl-1,2 dianteisopentadecanoylglycerol + UDPglucose <=> Diglucosyl-1,2 dianteisopentadecanoylglycerol + H+ + UDP  (cytosol)
   Genes: UEC_RS11075
   MetaNetX MNXR80523

112. 6-carboxyhexanoate-CoA ligase, EC 6.2.1.14
   ATP + CoA + Pimelate => AMP + Pimeloyl-CoA + Diphosphate  (cytosol)
   MetaNetX MNXR1141

113. diacylglycerol kinase (n-C12:0), EC 2.7.1.107
   1,2-Diacyl-sn-glycerol (didodecanoyl, n-C12:0) + ATP => ADP + H+ + 1,2-didodecanoyl-sn-glycerol 3-phosphate  (cytosol)
   Genes: UEC_RS14080
   MetaNetX MNXR94179

114. diacylglycerol kinase (n-C14:0), EC 2.7.1.107
   1,2-Diacyl-sn-glycerol (ditetradecanoyl, n-C14:0) + ATP => ADP + H+ + 1,2-ditetradecanoyl-sn-glycerol 3-phosphate  (cytosol)
   Genes: UEC_RS14080
   MetaNetX MNXR94180

115. diacylglycerol kinase (n-C14:1), EC 2.7.1.107
   1,2-Diacyl-sn-glycerol (ditetradec-7-enoyl, n-C14:1) + ATP => ADP + H+ + 1,2-ditetradec-7-enoyl-sn-glycerol 3-phosphate  (cytosol)
   Genes: UEC_RS14080
   MetaNetX MNXR94181

116. diacylglycerol kinase (n-C16:0), EC 2.7.1.107
   1,2-Diacyl-sn-glycerol (dihexadecanoyl, n-C16:0) + ATP => ADP + H+ + 1,2-dihexadecanoyl-sn-glycerol 3-phosphate  (cytosol)
   Genes: UEC_RS14080
   MetaNetX MNXR82117

117. diacylglycerol kinase (n-C16:1), EC 2.7.1.107
   1,2-Diacyl-sn-glycerol (dihexadec-9-enoyl, n-C16:1) + ATP => ADP + H+ + 1,2-dihexadec-9-enoyl-sn-glycerol 3-phosphate  (cytosol)
   Genes: UEC_RS14080
   MetaNetX MNXR94182

118. diacylglycerol kinase (n-C18:1), EC 2.7.1.107
   1,2-Diacyl-sn-glycerol (dioctadec-11-enoyl, n-C18:1) + ATP => ADP + H+ + 1,2-dioctadec-11-enoyl-sn-glycerol 3-phosphate  (cytosol)
   Genes: UEC_RS14080
   MetaNetX MNXR94184

119. Glycerophosphodiester Phosphodiesterase (Glycerophosphocholine), EC 3.1.4.2, 3.1.4.46
   sn-Glycero-3-phosphocholine + H2O => Choline + Glycerol 3-phosphate + H+  (cytosol)
   Genes: (UEC_RS11580 or UEC_RS06820) or (UEC_RS07720 or UEC_RS10795 or UEC_RS14810)
   Rhea 16064; KEGG R01030; MetaNetX MNXR100410

120. anteisopentadecanoyl-Diacylglycerol kinase, EC 2.7.1.107
   1,2-Dianteisopentadecanoyl-sn-glycerol + ATP => ADP + H+ + 1,2-dianteisopentadecanoyl-sn-glycerol 3-phosphate (12-methyl-tetradecanoyl, anteiso-C15)  (cytosol)
   Genes: UEC_RS14080
   MetaNetX MNXR28714

121. isohexadecanoyl-Diacylglycerol kinase, EC 2.7.1.107
   1,2-Diisohexadecanoyl-sn-glycerol + ATP => ADP + H+ + 1,2-diisohexadecanoyl-sn-glycerol 3-phosphate (14-methyl-pentadecanoyl, iso-C16)  (cytosol)
   Genes: UEC_RS14080
   MetaNetX MNXR28715

122. isopentadecanoyl-Diacylglycerol kinase, EC 2.7.1.107
   1,2-Diisopentadecanoyl-sn-glycerol + ATP => ADP + H+ + 1,2-diisopentadecanoyl-sn-glycerol 3-phosphate (13-methyl-tetradecanoyl, iso-C15)  (cytosol)
   Genes: UEC_RS14080
   MetaNetX MNXR28713

123. isotetradecanoyl-Diacylglycerol kinase, EC 2.7.1.107
   1,2-Diisotetradecanoyl-sn-glycerol + ATP => ADP + H+ + 1,2-diisotetradecanoyl-sn-glycerol 3-phosphate (12-methyl-tridecanoyl, iso-C14)  (cytosol)
   Genes: UEC_RS14080
   MetaNetX MNXR28712

124. Lysophospholipase L1 (2-acylglycerophosphoethanolamine, n-C12:0), EC 3.1.1.5
   1-Acyl-sn-glycero-3-phosphoethanolamine (n-C12:0) + H2O => laurate + sn-Glycero-3-phosphoethanolamine + H+  (cytosol)
   Genes: UEC_RS12470 or UEC_RS15020
   MetaNetX MNXR94194

125. Glycerophosphodiester phosphodiesterase (Glycerophosphoethanolamine), EC 3.1.4.46
   sn-Glycero-3-phosphoethanolamine + H2O => Ethanolamine + Glycerol 3-phosphate + H+  (cytosol)
   Genes: (UEC_RS11580 or UEC_RS06820) or (UEC_RS14810 or UEC_RS10795 or UEC_RS07720)
   MetaNetX MNXR2803

126. Lysophospholipase L1 (2-acylglycerophosphoethanolamine, n-C14:0), EC 3.1.1.5
   1-Acyl-sn-glycero-3-phosphoethanolamine (n-C14:0) + H2O => sn-Glycero-3-phosphoethanolamine + H+ + tetradecanoate (n-C14:0)  (cytosol)
   Genes: UEC_RS12470 or UEC_RS15020
   MetaNetX MNXR3277

127. Lysophospholipase L1 (2-acylglycerophosphoethanolamine, n-C14:1), EC 3.1.1.5
   1-Acyl-sn-glycero-3-phosphoethanolamine (n-C14:1) + H2O => sn-Glycero-3-phosphoethanolamine + H+ + tetradecenoate (n-C14:1)  (cytosol)
   Genes: UEC_RS15020 or UEC_RS12470
   MetaNetX MNXR94195

128. Lysophospholipase L1 (2-acylglycerophosphoethanolamine, n-C16:0), EC 3.1.1.5
   1-Acyl-sn-glycero-3-phosphoethanolamine (n-C16:0) + H2O => sn-Glycero-3-phosphoethanolamine + H+ + Hexadecanoate (n-C16:0)  (cytosol)
   Genes: UEC_RS15020 or UEC_RS12470
   MetaNetX MNXR3279

129. Lysophospholipase L1 (2-acylglycerophosphoethanolamine, n-C16:1), EC 3.1.1.5
   1-Acyl-sn-glycero-3-phosphoethanolamine (n-C16:1) + H2O => sn-Glycero-3-phosphoethanolamine + H+ + Hexadecenoate (n-C16:1)  (cytosol)
   Genes: UEC_RS15020 or UEC_RS12470
   MetaNetX MNXR94196

130. Lysophospholipase L1 (2-acylglycerophosphoethanolamine, n-C18:0), EC 3.1.1.5
   1-Acyl-sn-glycero-3-phosphoethanolamine (n-C18:0) + H2O => sn-Glycero-3-phosphoethanolamine + H+ + octadecanoate (n-C18:0)  (cytosol)
   Genes: UEC_RS12470 or UEC_RS15020
   MetaNetX MNXR80382

131. Lysophospholipase L1 (2-acylglycerophosphoethanolamine, n-C18:1), EC 3.1.1.5
   1-Acyl-sn-glycero-3-phosphoethanolamine (n-C18:1) + H2O => sn-Glycero-3-phosphoethanolamine + H+ + octadecenoate (n-C18:1)  (cytosol)
   Genes: UEC_RS12470 or UEC_RS15020
   MetaNetX MNXR80383

132. Lysophospholipase L1 (2-acylglycerophosphoglycerol, n-C12:0), EC 3.1.1.5
   1-Acyl-sn-glycero-3-phosphoglycerol (n-C12:0) + H2O => laurate + Glycerophosphoglycerol + H+  (cytosol)
   Genes: UEC_RS12470 or UEC_RS15020
   MetaNetX MNXR94197

133. Glycerophosphodiester phosphodiesterase (Glycerophosphoglycerol), EC 3.1.4.46
   Glycerophosphoglycerol + H2O => Glycerol 3-phosphate + Glycerol + H+  (cytosol)
   Genes: (UEC_RS11580 or UEC_RS06820) or (UEC_RS14810 or UEC_RS10795 or UEC_RS07720)
   MetaNetX MNXR69183

134. Lysophospholipase L1 (2-acylglycerophosphoglycerol, n-C14:0), EC 3.1.1.5
   1-Acyl-sn-glycero-3-phosphoglycerol (n-C14:0) + H2O => Glycerophosphoglycerol + H+ + tetradecanoate (n-C14:0)  (cytosol)
   Genes: UEC_RS12470 or UEC_RS15020
   MetaNetX MNXR94198

135. Lysophospholipase L1 (2-acylglycerophosphoglycerol, n-C14:1), EC 3.1.1.5
   1-Acyl-sn-glycero-3-phosphoglycerol (n-C14:1) + H2O => Glycerophosphoglycerol + H+ + tetradecenoate (n-C14:1)  (cytosol)
   Genes: UEC_RS15020 or UEC_RS12470
   MetaNetX MNXR94199

136. Lysophospholipase L1 (2-acylglycerophosphoglycerol, n-C16:0), EC 3.1.1.5
   1-Acyl-sn-glycero-3-phosphoglycerol (n-C16:0) + H2O => Glycerophosphoglycerol + H+ + Hexadecanoate (n-C16:0)  (cytosol)
   Genes: UEC_RS15020 or UEC_RS12470
   MetaNetX MNXR94200

137. Lysophospholipase L1 (2-acylglycerophosphoglycerol, n-C16:1), EC 3.1.1.5
   1-Acyl-sn-glycero-3-phosphoglycerol (n-C16:1) + H2O => Glycerophosphoglycerol + H+ + Hexadecenoate (n-C16:1)  (cytosol)
   Genes: UEC_RS12470 or UEC_RS15020
   MetaNetX MNXR94201

138. Lysophospholipase L1 (2-acylglycerophosphoglycerol, n-C18:0), EC 3.1.1.5
   1-Acyl-sn-glycero-3-phosphoglycerol (n-C18:0) + H2O => Glycerophosphoglycerol + H+ + octadecanoate (n-C18:0)  (cytosol)
   Genes: UEC_RS15020 or UEC_RS12470
   MetaNetX MNXR94202

139. Lysophospholipase L1 (2-acylglycerophosphoglycerol, n-C18:1), EC 3.1.1.5
   1-Acyl-sn-glycero-3-phosphoglycerol (n-C18:1) + H2O => Glycerophosphoglycerol + H+ + octadecenoate (n-C18:1)  (cytosol)
   Genes: UEC_RS15020 or UEC_RS12470
   MetaNetX MNXR69346

140. Lysophospholipase L2 (2-acylglycerophosphotidate, n-C12:0), EC 3.1.1.5
   2-dodecanoyl-sn-glycerol 3-phosphate + H2O => laurate + Glycerol 3-phosphate + 2 H+  (cytosol)
   Genes: UEC_RS12470 or UEC_RS15020
   MetaNetX MNXR69347

141. Lysophospholipase L2 (2-acylglycerophosphotidate, n-C14:0), EC 3.1.1.5
   2-tetradecanoyl-sn-glycerol 3-phosphate + H2O => Glycerol 3-phosphate + 2 H+ + tetradecanoate (n-C14:0)  (cytosol)
   Genes: UEC_RS12470 or UEC_RS15020
   MetaNetX MNXR69348

142. Lysophospholipase L2 (2-acylglycerophosphotidate, n-C14:1), EC 3.1.1.5
   2-tetradec-7-enoyl-sn-glycerol 3-phosphate + H2O => Glycerol 3-phosphate + 2 H+ + tetradecenoate (n-C14:1)  (cytosol)
   Genes: UEC_RS12470 or UEC_RS15020
   MetaNetX MNXR69349

143. Lysophospholipase L2 (2-acylglycerophosphotidate, n-C16:0), EC 3.1.1.5
   2-hexadecanoyl-sn-glycerol 3-phosphate + H2O => Glycerol 3-phosphate + 2 H+ + Hexadecanoate (n-C16:0)  (cytosol)
   Genes: UEC_RS15020 or UEC_RS12470
   MetaNetX MNXR83224

144. Lysophospholipase L2 (2-acylglycerophosphotidate, n-C16:1), EC 3.1.1.5
   2-hexadec-9-enoyl-sn-glycerol 3-phosphate + H2O => Glycerol 3-phosphate + 2 H+ + Hexadecenoate (n-C16:1)  (cytosol)
   Genes: UEC_RS15020 or UEC_RS12470
   MetaNetX MNXR80385

145. Lysophospholipase L2 (2-acylglycerophosphotidate, n-C18:0), EC 3.1.1.5
   2-octadecanoyl-sn-glycerol 3-phosphate + H2O => Glycerol 3-phosphate + 2 H+ + octadecanoate (n-C18:0)  (cytosol)
   Genes: UEC_RS12470 or UEC_RS15020
   MetaNetX MNXR83225

146. Lysophospholipase L2 (2-acylglycerophosphotidate, n-C18:1), EC 3.1.1.5
   2-octadec-11-enoyl-sn-glycerol 3-phosphate + H2O => Glycerol 3-phosphate + 2 H+ + octadecenoate (n-C18:1)  (cytosol)
   Genes: UEC_RS12470 or UEC_RS15020
   MetaNetX MNXR69352

147. Lysophospholipase L2 (2-acylglycerophosphoethanolamine, n-C12:0), EC 3.1.1.5
   2-Acyl-sn-glycero-3-phosphoethanolamine (n-C12:0) + H2O => laurate + sn-Glycero-3-phosphoethanolamine + H+  (cytosol)
   Genes: UEC_RS12470 or UEC_RS15020
   MetaNetX MNXR94217

148. Lysophospholipase L2 (2-acylglycerophosphoethanolamine, n-C14:0), EC 3.1.1.5
   2-Acyl-sn-glycero-3-phosphoethanolamine (n-C14:0) + H2O => sn-Glycero-3-phosphoethanolamine + H+ + tetradecanoate (n-C14:0)  (cytosol)
   Genes: UEC_RS15020 or UEC_RS12470
   MetaNetX MNXR3312

149. Lysophospholipase L2 (2-acylglycerophosphoethanolamine, n-C14:1), EC 3.1.1.5
   2-Acyl-sn-glycero-3-phosphoethanolamine (n-C14:1) + H2O => sn-Glycero-3-phosphoethanolamine + H+ + tetradecenoate (n-C14:1)  (cytosol)
   Genes: UEC_RS12470 or UEC_RS15020
   MetaNetX MNXR94218

150. Lysophospholipase L2 (2-acylglycerophosphoethanolamine, n-C16:0), EC 3.1.1.5
   2-Acyl-sn-glycero-3-phosphoethanolamine (n-C16:0) + H2O => sn-Glycero-3-phosphoethanolamine + H+ + Hexadecanoate (n-C16:0)  (cytosol)
   Genes: UEC_RS12470 or UEC_RS15020
   MetaNetX MNXR69370

151. Lysophospholipase L2 (2-acylglycerophosphoethanolamine, n-C16:1), EC 3.1.1.5
   2-Acyl-sn-glycero-3-phosphoethanolamine (n-C16:1) + H2O => sn-Glycero-3-phosphoethanolamine + H+ + Hexadecenoate (n-C16:1)  (cytosol)
   Genes: UEC_RS15020 or UEC_RS12470
   MetaNetX MNXR94219

152. Lysophospholipase L2 (2-acylglycerophosphoethanolamine, n-C18:0), EC 3.1.1.5
   2-Acyl-sn-glycero-3-phosphoethanolamine (n-C18:0) + H2O => sn-Glycero-3-phosphoethanolamine + H+ + octadecanoate (n-C18:0)  (cytosol)
   Genes: UEC_RS15020 or UEC_RS12470
   MetaNetX MNXR69371

153. Lysophospholipase L2 (2-acylglycerophosphoethanolamine, n-C18:1), EC 3.1.1.5
   2-Acyl-sn-glycero-3-phosphoethanolamine (n-C18:1) + H2O => sn-Glycero-3-phosphoethanolamine + H+ + octadecenoate (n-C18:1)  (cytosol)
   Genes: UEC_RS15020 or UEC_RS12470
   MetaNetX MNXR94220

154. Lysophospholipase L2 (2-acylglycerophosphoglycerol, n-C12:0), EC 3.1.1.5
   2-Acyl-sn-glycero-3-phosphoglycerol (n-C12:0) + H2O => laurate + Glycerophosphoglycerol + H+  (cytosol)
   Genes: UEC_RS15020 or UEC_RS12470
   MetaNetX MNXR94221

155. Lysophospholipase L2 (2-acylglycerophosphoglycerol, n-C14:0), EC 3.1.1.5
   2-Acyl-sn-glycero-3-phosphoglycerol (n-C14:0) + H2O => Glycerophosphoglycerol + H+ + tetradecanoate (n-C14:0)  (cytosol)
   Genes: UEC_RS12470 or UEC_RS15020
   MetaNetX MNXR94222

156. Lysophospholipase L2 (2-acylglycerophosphoglycerol, n-C14:1), EC 3.1.1.5
   2-Acyl-sn-glycero-3-phosphoglycerol (n-C14:1) + H2O => Glycerophosphoglycerol + H+ + tetradecenoate (n-C14:1)  (cytosol)
   Genes: UEC_RS12470 or UEC_RS15020
   MetaNetX MNXR94223

157. Lysophospholipase L2 (2-acylglycerophosphoglycerol, n-C16:0), EC 3.1.1.5
   2-Acyl-sn-glycero-3-phosphoglycerol (n-C16:0) + H2O => Glycerophosphoglycerol + H+ + Hexadecanoate (n-C16:0)  (cytosol)
   Genes: UEC_RS12470 or UEC_RS15020
   MetaNetX MNXR94224

158. Lysophospholipase L2 (2-acylglycerophosphoglycerol, n-C16:1), EC 3.1.1.5
   2-Acyl-sn-glycero-3-phosphoglycerol (n-C16:1) + H2O => Glycerophosphoglycerol + H+ + Hexadecenoate (n-C16:1)  (cytosol)
   Genes: UEC_RS15020 or UEC_RS12470
   MetaNetX MNXR94225

159. Lysophospholipase L2 (2-acylglycerophosphoglycerol, n-C18:0), EC 3.1.1.5
   2-Acyl-sn-glycero-3-phosphoglycerol (n-C18:0) + H2O => Glycerophosphoglycerol + H+ + octadecanoate (n-C18:0)  (cytosol)
   Genes: UEC_RS12470 or UEC_RS15020
   MetaNetX MNXR94226

160. Lysophospholipase L2 (2-acylglycerophosphoglycerol, n-C18:1), EC 3.1.1.5
   2-Acyl-sn-glycero-3-phosphoglycerol (n-C18:1) + H2O => Glycerophosphoglycerol + H+ + octadecenoate (n-C18:1)  (cytosol)
   Genes: UEC_RS12470 or UEC_RS15020
   MetaNetX MNXR94227